Path2Models BMID000000141144: genome-scale metabolic model of Pseudomonas fluorescens (strain Pf0-1)
Generated automatically from KEGG and MetaCyc with the SuBliMinaL Toolbox for the Path2Models project (PMID 24180668). The file also holds 2178 placeholder transport steps without genes, one for each metabolite, which are not listed.

The model has 2260 reactions, 4295 metabolites and 2097 genes. Metabolites by compartment: intracellular 2131, extracellular 2131, biomass 33.
The model assigns no subsystems; reactions are grouped by the KEGG pathway of their KEGG reaction, so a group may be only a fragment of its pathway. Arrows are two-way because the pipeline did not curate directions.

Subsystems (reactions, genes):
- Reactions with no subsystem: 826, 679
- Purine metabolism: 104, 142
- Arginine and proline metabolism: 72, 162
- Pyrimidine metabolism: 70, 74
- Porphyrin and chlorophyll metabolism: 57, 72
- Amino sugar and nucleotide sugar metabolism: 46, 61
- Fatty acid biosynthesis: 44, 27
- Glycolysis / Gluconeogenesis: 43, 85
- Pyruvate metabolism: 41, 84
- Glycine, serine and threonine metabolism: 40, 105
- Cysteine and methionine metabolism: 38, 59
- Pentose phosphate pathway: 36, 64
- Valine, leucine and isoleucine degradation: 36, 52
- Glyoxylate and dicarboxylate metabolism: 36, 105
- Fatty acid degradation: 36, 54
- Phenylalanine, tyrosine and tryptophan biosynthesis: 33, 55
- Methane metabolism: 32, 86
- Carbon fixation pathways in prokaryotes: 31, 82
- Alanine, aspartate and glutamate metabolism: 31, 70
- Tyrosine metabolism: 29, 29
- Folate biosynthesis: 29, 36
- One carbon pool by folate: 27, 36
- Citrate cycle (TCA cycle): 26, 45
- Aminoacyl-tRNA biosynthesis: 26, 51
- Biosynthesis of unsaturated fatty acids: 25, 23
- Butanoate metabolism: 25, 54
- Fatty acid elongation: 25, 32
- Starch and sucrose metabolism: 24, 32
- Ubiquinone and other terpenoid-quinone biosynthesis: 24, 28
- Valine, leucine and isoleucine biosynthesis: 24, 30
- Pantothenate and CoA biosynthesis: 23, 39
- Fructose and mannose metabolism: 22, 30
- Propanoate metabolism: 22, 37
- Glutathione metabolism: 22, 42
- Nitrogen metabolism: 22, 57
- Histidine metabolism: 22, 49
- Glycerophospholipid metabolism: 21, 39
- Phenylalanine metabolism: 21, 51
- Nicotinate and nicotinamide metabolism: 21, 34
- Benzoate degradation: 20, 74
- Tryptophan metabolism: 19, 49
- Carbon fixation in photosynthetic organisms: 18, 35
- Lipopolysaccharide biosynthesis: 18, 27
- Vitamin B6 metabolism: 18, 16
- Biotin metabolism: 18, 22
- Terpenoid backbone biosynthesis: 17, 28
- Lysine biosynthesis: 16, 31
- Sulfur metabolism: 15, 36
- Geraniol degradation: 15, 21
- Xylene degradation: 15, 20
- Toluene degradation: 15, 16
- Lysine degradation: 14, 33
- beta-Alanine metabolism: 14, 29
- Cyanoamino acid metabolism: 14, 25
- Peptidoglycan biosynthesis: 14, 22
- Riboflavin metabolism: 14, 33
- Ascorbate and aldarate metabolism: 13, 26
- Glycerolipid metabolism: 12, 25
- Fluorobenzoate degradation: 12, 13
- Thiamine metabolism: 12, 13
- Galactose metabolism: 11, 20
- Aminobenzoate degradation: 11, 20
- Chlorocyclohexane and chlorobenzene degradation: 11, 9
- Selenocompound metabolism: 10, 15
- alpha-Linolenic acid metabolism: 10, 19
- Styrene degradation: 9, 16
- Chloroalkane and chloroalkene degradation: 9, 12
- Atrazine degradation: 8, 18
- Streptomycin biosynthesis: 8, 21
- Inositol phosphate metabolism: 7, 7
- D-Glutamine and D-glutamate metabolism: 7, 31
- Pentose and glucuronate interconversions: 6, 21
- Taurine and hypotaurine metabolism: 6, 19
- Tropane, piperidine and pyridine alkaloid biosynthesis: 6, 8
- Phosphonate and phosphinate metabolism: 6, 7
- Naphthalene degradation: 6, 3
- Steroid degradation: 6, 2
- C5-Branched dibasic acid metabolism: 5, 12
- Isoquinoline alkaloid biosynthesis: 5, 9
- Limonene and pinene degradation: 5, 11
- Synthesis and degradation of ketone bodies: 4, 12
- Glucosinolate biosynthesis: 4, 5
- Caprolactam degradation: 4, 13
- Polycyclic aromatic hydrocarbon degradation: 4, 5
- Bisphenol degradation: 4, 3
- Polyketide sugar unit biosynthesis: 4, 16
- Lipoic acid metabolism: 4, 2
- Phenylpropanoid biosynthesis: 4, 2
- Betalain biosynthesis: 3, 2
- Butirosin and neomycin biosynthesis: 3, 15
- Arachidonic acid metabolism: 3, 7
- Nitrotoluene degradation: 3, 3
- Retinol metabolism: 3, 2
- Penicillin and cephalosporin biosynthesis: 2, 3
- Novobiocin biosynthesis: 2, 6
- Dioxin degradation: 2, 11
- D-Alanine metabolism: 2, 5
- Primary bile acid biosynthesis: 2, 1
- Linoleic acid metabolism: 2, 3
- Monoterpenoid biosynthesis: 2, 0
- Benzoxazinoid biosynthesis: 1, 3
- Biosynthesis of vancomycin group antibiotics: 1, 4
- Tetracycline biosynthesis: 1, 4
- Aflatoxin biosynthesis: 1, 4
- Biosynthesis of type II polyketide products: 1, 10
- Zeatin biosynthesis: 1, 1
- Biosynthesis of ansamycins: 1, 3
- Ethylbenzene degradation: 1, 2
- Drug metabolism - other enzymes: 1, 1

Biomass reaction BIOMASS_REACTION: glycine + L-tyrosine zwitterion + L-aspartate(1-) + L-lysinium(1+) + L-threonine zwitterion + L-isoleucine zwitterion + L-leucine zwitterion + L-valine zwitterion + L-argininium(1+) + L-asparagine zwitterion + glutamate(1-) + L-glutamine zwitterion + L-proline + L-histidine zwitterion + L-alanine zwitterion + L-serine + L-cysteine zwitterion + L-methionine zwitterion + L-phenylalanine + L-tryptophan zwitterion + AMP + GMP(3-) + CMP + UMP(2-) + dAMP + dGMP(2-) + dCMP(2-) + dTMP + glycogen + ATP => ADP + phosphate + biomass